1499684.0 (lanl/friendlyNets): Biotin metabolism
Organism: Clostridium jeddahitimonense
4 reactions and 3 genes.
The model file names no subsystems; reactions are grouped by the subsystem or pathway that their identifiers have in BiGG, VMH, KEGG or MetaCyc, so a group may be only a fragment of its pathway.

1. Biotin:CoA ligase (AMP-forming) (rxn00792_c0), EC 6.2.1.11, 6.3.4.10, 6.3.4.11
   BIOT + ATP -> PPi + Biotinyl-5-AMP  (cytosol)
   Genes: WP_118293273.1

2. Biotinyl-5'-AMP:apo-[carboxylase] ligase (AMP-forming) (rxn06864_c0), EC 6.3.4.10, 6.3.4.11, 6.3.4.15
   Biotinyl-5-AMP + Apo-[carboxylase] <-> AMP + H+ + Holo-[carboxylase]  (cytosol)
   Genes: WP_118293273.1

3. S-Adenosyl-L-methionine:8-amino-7-oxononanoate aminotransferase (rxn02312_c0), EC 2.6.1.62
   8-Amino-7-oxononanoate + S-Adenosyl-L-methionine <-> 7-8-Diaminononanoate + S-Adenosyl-4-methylthio-2-oxobutanoate  (cytosol)
   Genes: WP_118673322.1

4. 7,8-Diaminononanoate:carbon-dioxide cyclo-ligase (rxn02277_c0), EC 6.3.3.3
   ATP + CO2 + 7-8-Diaminononanoate -> Dethiobiotin + ADP + Phosphate + 3 H+  (cytosol)
   Genes: WP_118684647.1

Genes: WP_118293273.1, WP_118673322.1, WP_118684647.1